# Cationic antimicrobial peptide (CAMP) resistance - Anaplasma phagocytophilum HZ2
KEGG pathway apy01503
Organism: Anaplasma phagocytophilum HZ2 (Prokaryotes > Bacteria > Alphaproteobacteria > Anaplasma)
Genes are placed on KEGG's reference pathway by orthology. The organism may not use every step.
Class: Human Diseases > Drug resistance: antimicrobial

Genes
  YYU_05295: serine protease [K04771; EC 3.4.21.107]
  YYU_05100: membrane protein [K12340]
